Cysteine and methionine metabolism in Phascolarctobacterium sp. CAG:207
Subsystem of 1262914.0 (lanl/friendlyNets), a genome-scale metabolic model of Phascolarctobacterium sp. CAG:207. It holds 10 reactions and 14 genes.
The model file names no subsystems; reactions are grouped by the subsystem or pathway that their identifiers have in BiGG, VMH, KEGG or MetaCyc, so a group may be only a fragment of its pathway.

1. acetyl-CoA:L-serine O-acetyltransferase, EC 2.3.1.30
   Acetyl-CoA + L-Serine -> CoA + O-Acetyl-L-serine  (cytosol)
   Genes: CDB46084.1

2. O3-acetyl-L-serine:hydrogen-sulfide 2-amino-2-carboxyethyltransferase, EC 2.5.1.47, 2.5.1.65
   H2S + O-Acetyl-L-serine -> Acetate + L-Cysteine  (cytosol)
   Genes: CDB45757.1

3. L-Cysteine:2-oxoglutarate aminotransferase, EC 2.6.1.1, 2.6.1.3
   2-Oxoglutarate + L-Cysteine <-> Mercaptopyruvate + L-Glutamate  (cytosol)
   Genes: CDB46383.1 or CDB45717.1 or CDB46422.1 or CDB45834.1

4. S-Adenosyl-L-homocysteine hydrolase, EC 3.3.1.1
   H2O + S-Adenosyl-homocysteine <-> Adenosine + Homocysteine  (cytosol)
   Genes: CDB46537.1

5. 5-Methyltetrahydrofolate:L-homocysteine S-methyltransferase, EC 2.1.1.13
   Homocysteine + 5-Methyltetrahydrofolate <-> L-Methionine + Tetrahydrofolate  (cytosol)
   Genes: CDB47069.1 or CDB47068.1

6. ATP:L-methionine S-adenosyltransferase, EC 2.5.1.6
   H2O + ATP + L-Methionine -> Phosphate + PPi + S-Adenosyl-L-methionine + H+  (cytosol)
   Genes: CDB46458.1

7. S-adenosyl-L-methionine carboxy-lyase [(5-deoxy-5-adenosyl)(3-aminopropyl)methylsulfonium-forming], EC 4.1.1.50
   S-Adenosyl-L-methionine + H+ -> CO2 + S-Adenosylmethioninamine  (cytosol)
   Genes: CDB46990.1

8. S-Adenosylmethioninamine:putrescine 3-aminopropyltransferase, EC 2.5.1.16
   S-Adenosylmethioninamine + Putrescine -> H+ + 5-Methylthioadenosine + Spermidine  (cytosol)
   Genes: CDB46989.1

9. S-methyl-5'-thioadenosine:phosphate S-methyl-5-thio-alpha-D-ribosyl-transferase, EC 2.4.2.28
   5-Methylthioadenosine + Phosphate <-> Adenine + methylthioribose-1-phosphate  (cytosol)
   Genes: CDB46535.1

10. 5-Methylthio-5-deoxy-D-ribose-1-phosphate ketol-isomerase, EC 5.3.1.23
   methylthioribose-1-phosphate <-> methylthioribulose-1-phosphate  (cytosol)
   Genes: CDB46536.1

Genes: CDB46084.1, CDB45757.1, CDB46536.1, CDB46535.1, CDB46458.1, CDB46383.1, CDB45717.1, CDB46422.1, CDB45834.1, CDB47069.1, CDB47068.1, CDB46989.1, CDB46537.1, CDB46990.1